Nucleotide metabolism - Iodobacter ciconiae
KEGG pathway iod01232
Organism: Iodobacter ciconiae (Prokaryotes > Bacteria > Betaproteobacteria > Iodobacter)
Derived from the reference map by orthology, which does not show that the pathway is active here.
Class: Pathway map

## Deoxyribonucleotide biosynthesis, ADP/GDP/CDP/UDP => dATP/dGTP/dCTP/dUTP (module M00053, complete in this genome)
Step 1: ADP => dADP. dADP + Thioredoxin disulfide + H2O <=> Thioredoxin + ADP (R02017, EC 1.17.4.1). Catalysed by ribonucleoside-diphosphate reductase alpha chain: EJO50_00830, EJO50_09325; ribonucleoside-diphosphate reductase beta chain: EJO50_00850.
Step 2: dADP <=> dATP. ATP + dADP <=> ADP + dATP (R01137, EC 2.7.4.6). Catalysed by nucleoside-diphosphate kinase: EJO50_05730.
Step 3: New starting compound: GDP => dGDP. dGDP + Thioredoxin disulfide + H2O <=> GDP + Thioredoxin (R02019, EC 1.17.4.1). Catalysed by ribonucleoside-diphosphate reductase alpha chain: EJO50_00830, EJO50_09325; ribonucleoside-diphosphate reductase beta chain: EJO50_00850.
Step 4: dGDP <=> dGTP. ATP + dGDP <=> ADP + dGTP (R01857, EC 2.7.4.6). Catalysed by nucleoside-diphosphate kinase: EJO50_05730.
Step 5: New starting compound: CDP => dCDP. dCDP + Thioredoxin disulfide + H2O <=> Thioredoxin + CDP (R02024, EC 1.17.4.1). Catalysed by ribonucleoside-diphosphate reductase alpha chain: EJO50_00830, EJO50_09325; ribonucleoside-diphosphate reductase beta chain: EJO50_00850.
Step 6: dCDP <=> dCTP. ATP + dCDP <=> ADP + dCTP (R02326, EC 2.7.4.6). Catalysed by nucleoside-diphosphate kinase: EJO50_05730.
Step 7: New starting compound: UDP <=> dUDP. dUDP + Thioredoxin disulfide + H2O <=> Thioredoxin + UDP (R02018, EC 1.17.4.1). Catalysed by ribonucleoside-diphosphate reductase alpha chain: EJO50_00830, EJO50_09325; ribonucleoside-diphosphate reductase beta chain: EJO50_00850.
Step 8: dUDP <=> dUTP. ATP + dUDP <=> ADP + dUTP (R02331, EC 2.7.4.6). Catalysed by nucleoside-diphosphate kinase: EJO50_05730.

## Guanine ribonucleotide biosynthesis, IMP => GDP,GTP (module M00050, complete in this genome)
Step 1: IMP => Xanthosine 5'-phosphate. IMP + NAD+ + H2O <=> Xanthosine 5'-phosphate + NADH + H+ (R01130, EC 1.1.1.205). Catalysed by IMP dehydrogenase: guaB (EJO50_07585).
Step 2: Xanthosine 5'-phosphate => GMP. ATP + Xanthosine 5'-phosphate + Ammonia <=> AMP + Diphosphate + GMP (R01230, EC 6.3.5.2). Catalysed by GMP synthase (glutamine-hydrolysing): EJO50_04830. Alternatively: ATP + Xanthosine 5'-phosphate + L-Glutamine + H2O <=> AMP + Diphosphate + GMP + L-Glutamate (R01231, EC 6.3.5.2). Catalysed by GMP synthase (glutamine-hydrolysing): EJO50_04830.
Step 3: GMP <=> GDP. ATP + GMP <=> ADP + GDP (R00332, EC 2.7.4.8). Catalysed by guanylate kinase: EJO50_01170.
Step 4: GDP <=> GTP. ATP + GDP <=> ADP + GTP (R00330, EC 2.7.4.6). Catalysed by nucleoside-diphosphate kinase: EJO50_05730.

## Pyrimidine ribonucleotide biosynthesis, UMP => UDP/UTP,CDP/CTP (module M00052, complete in this genome)
Step 1: UMP <=> UDP. ATP + UMP <=> ADP + UDP (R00158, EC 2.7.4.22). Catalysed by uridylate kinase: EJO50_06335.
Step 2: UDP <=> UTP. ATP + UDP <=> ADP + UTP (R00156, EC 2.7.4.6). Catalysed by nucleoside-diphosphate kinase: EJO50_05730.
Step 3: UTP => CTP. ATP + UTP + Ammonia <=> ADP + Orthophosphate + CTP (R00571, EC 6.3.4.2). Catalysed by CTP synthase: EJO50_06805. Alternatively: ATP + UTP + L-Glutamine + H2O <=> ADP + Orthophosphate + CTP + L-Glutamate (R00573, EC 6.3.4.2). Catalysed by CTP synthase: EJO50_06805.
Step 4: CTP <=> CDP. ATP + CDP <=> ADP + CTP (R00570, EC 2.7.4.6). Catalysed by nucleoside-diphosphate kinase: EJO50_05730.

## Adenine ribonucleotide biosynthesis, IMP => ADP,ATP (module M00049, complete in this genome)
Step 1: IMP => N6-(1,2-Dicarboxyethyl)-AMP. GTP + IMP + L-Aspartate <=> GDP + Orthophosphate + N6-(1,2-Dicarboxyethyl)-AMP (R01135, EC 6.3.4.4). Catalysed by adenylosuccinate synthase: EJO50_05805.
Step 2: N6-(1,2-Dicarboxyethyl)-AMP => AMP. N6-(1,2-Dicarboxyethyl)-AMP <=> Fumarate + AMP (R01083, EC 4.3.2.2). Catalysed by adenylosuccinate lyase: EJO50_02265.
Step 3: AMP <=> ADP. ATP + AMP <=> 2 ADP (R00127, EC 2.7.4.3). Catalysed by adenylate kinase: EJO50_03270.
Step 4: ADP <=> ATP. ATP + NDP <=> ADP + Nucleoside triphosphate (R00331, EC 2.7.4.6). Catalysed by nucleoside-diphosphate kinase: EJO50_05730.

## Pyrimidine deoxyribonucleotide biosynthesis, UDP => dTTP (module M00938, partly present)
Step 1: UDP <=> dUDP. Reaction R02018 (EJO50_00830, EJO50_09325, EJO50_00850), as in step 7 of module M00053.
Step 2: dUDP <=> dUTP. Reaction R02331 (EJO50_05730), as in step 8 of module M00053.
Step 3: dUTP => dUMP. Reaction R02100. No gene is listed for this step.
Step 4: dUMP => dTMP. dUMP + 5,10-Methylenetetrahydrofolate <=> Dihydrofolate + dTMP (R02101, EC 2.1.1.45). Catalysed by thymidylate synthase: EJO50_07105.
Step 5: dTMP => dTDP. ATP + dTMP <=> ADP + dTDP (R02094, EC 2.7.4.9). Catalysed by dTMP kinase: EJO50_16635.
Step 6: dTDP <=> dTTP. ATP + dTDP <=> ADP + dTTP (R02093, EC 2.7.4.6). Catalysed by nucleoside-diphosphate kinase: EJO50_05730.

## Adenine ribonucleotide degradation, AMP => Urate (module M00958, partly present)
Step 1: AMP => IMP. Reaction R00181. No gene is listed for this step.
Step 2: IMP => Inosine. IMP + H2O <=> Inosine + Orthophosphate (R01126, EC 3.1.3.5). Catalysed by 5'-nucleotidase: EJO50_08935, EJO50_13905; 5'-nucleotidase: EJO50_14710; 5'/3'-nucleotidase: surE (EJO50_05420).
Step 3: From the substrate of step 1: AMP => Adenosine. AMP + H2O <=> Adenosine + Orthophosphate (R00183, EC 3.1.3.5). Catalysed by 5'-nucleotidase: EJO50_08935, EJO50_13905; 5'-nucleotidase: EJO50_14710; 5'/3'-nucleotidase: surE.
Step 4: Adenosine => Inosine. Adenosine + H2O <=> Inosine + Ammonia (R01560, EC 3.5.4.4). Catalysed by adenosine deaminase: EJO50_16025; purine-nucleoside/S-methyl-5'-thioadenosine phosphorylase / adenosine deaminase: pgeF (EJO50_16600).
Step 5: Inosine <=> Hypoxanthine. Inosine + Orthophosphate <=> Hypoxanthine + alpha-D-Ribose 1-phosphate (R01863, EC 2.4.2.1). Catalysed by purine-nucleoside phosphorylase: EJO50_01305; purine-nucleoside/S-methyl-5'-thioadenosine phosphorylase / adenosine deaminase: pgeF; purine/pyrimidine-nucleoside phosphorylase: EJO50_03780.
Step 6: Hypoxanthine => Xanthine. Reaction R01768 or R01769. No gene is listed for this step.
Step 7: Xanthine => Urate. Reaction R02103 or R02107. No gene is listed for this step.

## Guanine ribonucleotide degradation, GMP => Urate (module M00959, partly present)
Step 1: GMP => Guanosine. GMP + H2O <=> Guanosine + Orthophosphate (R01227, EC 3.1.3.5). Catalysed by 5'-nucleotidase: EJO50_08935, EJO50_13905; 5'-nucleotidase: EJO50_14710; 5'/3'-nucleotidase: surE.
Step 2: Guanosine <=> Guanine. Guanosine + Orthophosphate <=> Guanine + alpha-D-Ribose 1-phosphate (R02147, EC 2.4.2.1). Catalysed by purine-nucleoside phosphorylase: EJO50_01305; purine-nucleoside/S-methyl-5'-thioadenosine phosphorylase / adenosine deaminase: pgeF; purine/pyrimidine-nucleoside phosphorylase: EJO50_03780.
Step 3: Guanine => Xanthine. Reaction R01676. No gene is listed for this step.
Step 4: Xanthine => Urate. Reaction R02103 or R02107. No gene is listed for this step.

## Further reactions
  AMP => Adenine. AMP + H2O <=> Adenine + D-Ribose 5-phosphate (R00182, EC 3.2.2.4). Catalysed by AMP nucleosidase: EJO50_07170.
  Adenine <=> AMP. AMP + Diphosphate <=> Adenine + 5-Phospho-alpha-D-ribose 1-diphosphate (R00190, EC 2.4.2.7). Catalysed by adenine phosphoribosyltransferase: EJO50_07380.
  Adenine => Hypoxanthine. Adenine + H2O <=> Hypoxanthine + Ammonia (R01244, EC 3.5.4.2). Catalysed by adenine deaminase: EJO50_00835.
  Hypoxanthine => IMP. IMP + Diphosphate <=> Hypoxanthine + 5-Phospho-alpha-D-ribose 1-diphosphate (R01132, EC 2.4.2.8). Catalysed by hypoxanthine phosphoribosyltransferase: EJO50_07375.
  dGTP => Deoxyguanosine. dGTP + H2O <=> Deoxyguanosine + Triphosphate (R01856, EC 3.1.5.1). Catalysed by dGTPase: EJO50_10885.
  dGMP => Deoxyguanosine. dGMP + H2O <=> Deoxyguanosine + Orthophosphate (R01968, EC 3.1.3.5). Catalysed by 5'-nucleotidase: EJO50_08935, EJO50_13905; 5'-nucleotidase: EJO50_14710; 5'/3'-nucleotidase: surE.
  Deoxyguanosine <=> Guanine. Deoxyguanosine + Orthophosphate <=> Guanine + 2-Deoxy-D-ribose 1-phosphate (R01969, EC 2.4.2.1). Catalysed by purine-nucleoside phosphorylase: EJO50_01305.
  Guanine => GMP. GMP + Diphosphate <=> Guanine + 5-Phospho-alpha-D-ribose 1-diphosphate (R01229, EC 2.4.2.8). Catalysed by hypoxanthine phosphoribosyltransferase: EJO50_07375.
  dGMP <=> dGDP. ATP + dGMP <=> ADP + dGDP (R02090, EC 2.7.4.8). Catalysed by guanylate kinase: EJO50_01170.
  Uracil => UMP. UMP + Diphosphate <=> Uracil + 5-Phospho-alpha-D-ribose 1-diphosphate (R00966, EC 2.4.2.9). Catalysed by uracil phosphoribosyltransferase: EJO50_05215.
  UMP => Uridine. UMP + H2O <=> Uridine + Orthophosphate (R00963, EC 3.1.3.5). Catalysed by 5'-nucleotidase: EJO50_08935, EJO50_13905; 5'-nucleotidase: EJO50_14710; 5'/3'-nucleotidase: surE.
  Uridine <=> Uracil. Uridine + Orthophosphate <=> Uracil + alpha-D-Ribose 1-phosphate (R01876, EC 2.4.2.2, 2.4.2.3). Catalysed by uridine phosphorylase: EJO50_13700; purine/pyrimidine-nucleoside phosphorylase: EJO50_03780.
  CMP => Cytidine. CMP + H2O <=> Cytidine + Orthophosphate (R00511, EC 3.1.3.5). Catalysed by 5'-nucleotidase: EJO50_08935, EJO50_13905; 5'-nucleotidase: EJO50_14710; 5'/3'-nucleotidase: surE.
  CMP <=> CDP. ATP + CMP <=> ADP + CDP (R00512, EC 2.7.4.25). Catalysed by CMP/dCMP kinase: EJO50_06480.
  Cytidine => Uridine. Cytidine + H2O <=> Uridine + Ammonia (R01878, EC 3.5.4.5). Catalysed by cytidine deaminase: EJO50_13695.
  Cytidine <=> Cytosine. Cytidine + Orthophosphate <=> Cytosine + alpha-D-Ribose 1-phosphate (R02296, EC 2.4.2.2). Catalysed by purine/pyrimidine-nucleoside phosphorylase: EJO50_03780.
  dUMP => dUDP. ATP + dUMP <=> ADP + dUDP (R02098, EC 2.7.4.9). Catalysed by dTMP kinase: EJO50_16635.
  dUMP => Deoxyuridine. dUMP + H2O <=> Deoxyuridine + Orthophosphate (R02102, EC 3.1.3.5). Catalysed by 5'-nucleotidase: EJO50_08935, EJO50_13905; 5'-nucleotidase: EJO50_14710; 5'/3'-nucleotidase: surE.
  Deoxyuridine => dUMP. ATP + Deoxyuridine <=> ADP + dUMP (R02099, EC 2.7.1.21). Catalysed by thymidine kinase: EJO50_06150.
  dCMP => Deoxycytidine. dCMP + H2O <=> Deoxycytidine + Orthophosphate (R01664, EC 3.1.3.5). Catalysed by 5'-nucleotidase: EJO50_08935, EJO50_13905; 5'-nucleotidase: EJO50_14710; 5'/3'-nucleotidase: surE.
  dCMP <=> dCDP. ATP + dCMP <=> ADP + dCDP (R01665, EC 2.7.4.25). Catalysed by CMP/dCMP kinase: EJO50_06480.
  Deoxycytidine => Deoxyuridine. Deoxycytidine + H2O <=> Deoxyuridine + Ammonia (R02485, EC 3.5.4.5). Catalysed by cytidine deaminase: EJO50_13695.
  dCTP => dUTP. dCTP + H2O <=> dUTP + Ammonia (R02325, EC 3.5.4.13). Catalysed by dCTP deaminase: EJO50_07150.
  dTMP => Thymidine. dTMP + H2O <=> Thymidine + Orthophosphate (R01569, EC 3.1.3.5). Catalysed by 5'-nucleotidase: EJO50_08935, EJO50_13905; 5'-nucleotidase: EJO50_14710; 5'/3'-nucleotidase: surE.
  Thymidine => dTMP. ATP + Thymidine <=> ADP + dTMP (R01567, EC 2.7.1.21). Catalysed by thymidine kinase: EJO50_06150.
  Thymidine <=> Thymine. Thymidine + Orthophosphate <=> Thymine + 2-Deoxy-D-ribose 1-phosphate (R01570, EC 2.4.2.2, 2.4.2.4). Catalysed by thymidine phosphorylase: deoA (EJO50_13685); purine/pyrimidine-nucleoside phosphorylase: EJO50_03780.
  dTTP => dTMP. dTTP + H2O <=> dTMP + Diphosphate (R11323, EC 3.6.1.-). Catalysed by nucleoside triphosphate pyrophosphatase: EJO50_13255.
  Adenosine <=> AMP. ATP + Adenosine <=> ADP + AMP (R00185, EC 2.7.1.20). Catalysed by adenosine kinase: EJO50_13915.
  Adenosine <=> Adenine. Adenosine + Orthophosphate <=> Adenine + alpha-D-Ribose 1-phosphate (R01561, EC 2.4.2.1). Catalysed by purine-nucleoside phosphorylase: EJO50_01305; purine-nucleoside/S-methyl-5'-thioadenosine phosphorylase / adenosine deaminase: pgeF; purine/pyrimidine-nucleoside phosphorylase: EJO50_03780.
  Xanthine => Xanthosine 5'-phosphate. Xanthosine 5'-phosphate + Diphosphate <=> Xanthine + 5-Phospho-alpha-D-ribose 1-diphosphate (R02142, EC 2.4.2.8). Catalysed by hypoxanthine phosphoribosyltransferase: EJO50_07375.
  Xanthosine 5'-phosphate => Xanthosine. Xanthosine 5'-phosphate + H2O <=> Xanthosine + Orthophosphate (R02719, EC 3.1.3.5). Catalysed by 5'-nucleotidase: EJO50_08935, EJO50_13905; 5'-nucleotidase: EJO50_14710; 5'/3'-nucleotidase: surE.
  Xanthosine <=> Xanthine. Xanthosine + Orthophosphate <=> Xanthine + alpha-D-Ribose 1-phosphate (R02297, EC 2.4.2.1). Catalysed by purine-nucleoside phosphorylase: EJO50_01305; purine/pyrimidine-nucleoside phosphorylase: EJO50_03780.
  ATP => dATP. ATP + Formate <=> dATP + CO2 + H2O (R11634, EC 1.1.98.6). Catalysed by ribonucleoside-triphosphate reductase (formate): EJO50_13170.
  GTP => dGTP. GTP + Formate <=> dGTP + CO2 + H2O (R11633, EC 1.1.98.6). Catalysed by ribonucleoside-triphosphate reductase (formate): EJO50_13170.
  UTP => UMP. UTP + H2O <=> UMP + Diphosphate (R00662, EC 3.6.1.-). Catalysed by nucleoside triphosphate pyrophosphatase: EJO50_13255; UTP pyrophosphatase: EJO50_03225.
  UTP => dUTP. UTP + Formate <=> dUTP + CO2 + H2O (R11635, EC 1.1.98.6). Catalysed by ribonucleoside-triphosphate reductase (formate): EJO50_13170.
  CTP => CMP. CTP + H2O <=> CMP + Diphosphate (R00515, EC 3.6.1.-). Catalysed by nucleoside triphosphate pyrophosphatase: EJO50_13255.
  CTP => dCTP. CTP + Formate <=> dCTP + CO2 + H2O (R11636, EC 1.1.98.6). Catalysed by ribonucleoside-triphosphate reductase (formate): EJO50_13170.
  XTP => Xanthosine 5'-phosphate. XTP + H2O <=> Xanthosine 5'-phosphate + Diphosphate (R02720, EC 3.6.1.66). Catalysed by XTP/dITP diphosphohydrolase: rdgB (EJO50_09900).
  dIDP <=> dITP. ATP + dIDP <=> ADP + dITP (R03530, EC 2.7.4.6). Catalysed by nucleoside-diphosphate kinase: EJO50_05730.
  dITP => 2'-Deoxyinosine 5'-phosphate. dITP + H2O <=> 2'-Deoxyinosine 5'-phosphate + Diphosphate (R03531, EC 3.6.1.66). Catalysed by XTP/dITP diphosphohydrolase: rdgB.
  2'-Deoxyinosine 5'-phosphate => Deoxyinosine. 2'-Deoxyinosine 5'-phosphate + H2O <=> Deoxyinosine + Orthophosphate (R12958, EC 3.1.3.5). Catalysed by 5'-nucleotidase: EJO50_08935, EJO50_13905; 5'-nucleotidase: EJO50_14710; 5'/3'-nucleotidase: surE.
  Deoxyinosine <=> Hypoxanthine. Deoxyinosine + Orthophosphate <=> Hypoxanthine + 2-Deoxy-D-ribose 1-phosphate (R02748, EC 2.4.2.1). Catalysed by purine-nucleoside phosphorylase: EJO50_01305.
  IDP <=> ITP. ATP + IDP <=> ADP + ITP (R00722, EC 2.7.4.6). Catalysed by nucleoside-diphosphate kinase: EJO50_05730.
  dAMP <=> dADP. ATP + dAMP <=> ADP + dADP (R01547, EC 2.7.4.3). Catalysed by adenylate kinase: EJO50_03270.
  dAMP => Deoxyadenosine. dAMP + H2O <=> Deoxyadenosine + Orthophosphate (R02088, EC 3.1.3.5). Catalysed by 5'-nucleotidase: EJO50_08935, EJO50_13905; 5'-nucleotidase: EJO50_14710; 5'/3'-nucleotidase: surE.
  Deoxyadenosine => Deoxyinosine. Deoxyadenosine + H2O <=> Deoxyinosine + Ammonia (R02556, EC 3.5.4.4). Catalysed by adenosine deaminase: EJO50_16025.
  Deoxyadenosine <=> Adenine. Deoxyadenosine + Orthophosphate <=> Adenine + 2-Deoxy-D-ribose 1-phosphate (R02557, EC 2.4.2.1). Catalysed by purine-nucleoside phosphorylase: EJO50_01305.

## Modules complete in this genome
  Adenine ribonucleotide biosynthesis, IMP => ADP,ATP (M00049)
  Guanine ribonucleotide biosynthesis, IMP => GDP,GTP (M00050)
  Pyrimidine ribonucleotide biosynthesis, UMP => UDP/UTP,CDP/CTP (M00052)
  Deoxyribonucleotide biosynthesis, ADP/GDP/CDP/UDP => dATP/dGTP/dCTP/dUTP (M00053)
